Geraniol degradation in Salmonella enterica subsp enterica serovar Saintpaul str SARA23
Subsystem of AGORA2 Salmonella enterica subsp enterica serovar Saintpaul str SARA23, a genome-scale metabolic model of Salmonella enterica subsp enterica serovar Saintpaul str SARA23, version 2.01. It holds 4 reactions and 9 genes.

reaction | equation | compartment | EC | gene rule | PMID
GDPDPL: geranyl-diphosphate diphosphate-lyase [(3R)-linalool-forming] | Geranyl diphosphate + H2O <-> (3R)-Linalool + Diphosphate | cytosol | - | SESPA_RS13655 or WP_000424187.1 | -
GRNLOR: geranial:NAD+ oxidoreductase | H2O + NAD+ + trans-Citral <-> Geranic acid + 2 H+ + NADH | cytosol | - | WP_000799940.1 or WP_001289141.1 or SESPA_RS25035 | -
HMHOR: 3-hydroxy-5-methylhex-4-enoyl-CoA:NAD+ oxidoreductase | 3-Hydroxy-5-methylhex-4-enoyl-CoA + NAD+ <-> 5-Methyl-3-oxo-4-hexenoyl-CoA + H+ + NADH | cytosol | - | SESPA_RS27090 or SESPA_RS20045 | -
HMPGCOAAL: 3-hydroxy-3-(4-methylpent-3-en-1-yl)glutaryl-CoA acetate-lyase | 3-Hydroxy-3-(4-methylpent-3-en-1-yl)glutaryl-CoA <-> 7-Methyl-3-oxo-6-octenoyl-CoA + Acetate | cytosol | - | WP_001029667.1 or SESPA_RS24070 | -